Pathway: Metabolic pathways - Neisseria meningitidis WUE 2594 (serogroup A) (part 5 of 5)
KEGG pathway nmw01100
Organism: Neisseria meningitidis WUE 2594 (serogroup A) (Prokaryotes > Bacteria > Betaproteobacteria > Neisseria)
Derived from the reference map by orthology, which does not show that the pathway is active here.

Further reactions:
  3-Methyl-2-oxobutanoic acid <=> L-Valine. L-Valine + Pyruvate <=> 3-Methyl-2-oxobutanoic acid + L-Alanine (R01215, EC 2.6.1.66). Catalysed by valine--pyruvate aminotransferase: avtA (NMAA_0320); alanine-synthesizing transaminase: NMAA_1179.
  D-Fructose 1-phosphate <=> Glycerone phosphate. D-Fructose 1-phosphate <=> Glycerone phosphate + D-Glyceraldehyde (R02568, EC 4.1.2.13). Catalysed by fructose-bisphosphate aldolase, class II: fba.
  D-Mannose <=> D-Mannose 6-phosphate. Protein N(pi)-phospho-L-histidine + D-Mannose <=> Protein histidine + D-Mannose 6-phosphate (R02630, EC 2.7.1.191). Catalysed by mannose PTS system EIIA component: ptsIIA (NMAA_0109).
  alpha-D-Glucose <=> beta-D-Glucose (R01602, EC 5.1.3.3). Catalysed by aldose 1-epimerase: galM.
  beta-D-Glucose <=> beta-D-Glucose 6-phosphate. ATP + beta-D-Glucose <=> ADP + beta-D-Glucose 6-phosphate (R01600, EC 2.7.1.2). Catalysed by glucokinase: glk.
  CTP <=> CMP. CTP + H2O <=> CMP + Diphosphate (R00515, EC 3.6.1.-). Catalysed by nucleoside triphosphate pyrophosphatase: NMAA_0451.
  CMP <=> Cytidine. CMP + H2O <=> Cytidine + Orthophosphate (R00511, EC 3.1.3.5). Catalysed by 5'/3'-nucleotidase: surE.
  CDP <=> CMP. ATP + CMP <=> ADP + CDP (R00512, EC 2.7.4.25). Catalysed by CMP/dCMP kinase: cmk (NMAA_1031).
  dCTP <=> dUTP. dCTP + H2O <=> dUTP + Ammonia (R02325, EC 3.5.4.13). Catalysed by dCTP deaminase: dcd (NMAA_0670).
  dUDP <=> dUMP. ATP + dUMP <=> ADP + dUDP (R02098, EC 2.7.4.9). Catalysed by dTMP kinase: tmk.
  L-Serine <=> Dehydroalanine. L-Serine <=> Dehydroalanine + H2O (R00590, EC 4.3.1.17). Catalysed by L-serine dehydratase: sda.
  L-Serine <=> 5,10-Methylenetetrahydromethanopterin. L-Serine + 5,6,7,8-Tetrahydromethanopterin <=> 5,10-Methylenetetrahydromethanopterin + Glycine + H2O (R09099, EC 2.1.2.1). Catalysed by glycine hydroxymethyltransferase: glyA.
  N-Acetyl-D-glucosamine <=> N-Acetyl-alpha-D-glucosamine 1-phosphate. N-Acetyl-D-glucosamine + ATP <=> N-Acetyl-alpha-D-glucosamine 1-phosphate + ADP (R08968, EC 2.7.1.162, 2.7.1.-). Catalysed by N-acetylmuramate 1-kinase: NMAA_1701.
  Chitobiose <=> N-Acetyl-D-glucosamine. Chitobiose + H2O <=> 2 N-Acetyl-D-glucosamine (R00022, EC 3.2.1.52). Catalysed by beta-N-acetylhexosaminidase: nagZ (NMAA_0373).
  Uroporphyrinogen I <=> Coproporphyrinogen I. Uroporphyrinogen I <=> Coproporphyrinogen I + 4 CO2 (R04972, EC 4.1.1.37). Catalysed by uroporphyrinogen decarboxylase: hemE.
  Hydroxyproline <=> L-1-Pyrroline-3-hydroxy-5-carboxylate. Hydroxyproline + NAD+ <=> L-1-Pyrroline-3-hydroxy-5-carboxylate + NADH + H+ (R03291, EC 1.5.1.2). Catalysed by pyrroline-5-carboxylate reductase: proC.
  Hydroxyproline <=> L-1-Pyrroline-3-hydroxy-5-carboxylate. Hydroxyproline + NADP+ <=> L-1-Pyrroline-3-hydroxy-5-carboxylate + NADPH + H+ (R03293, EC 1.5.1.2). Catalysed by pyrroline-5-carboxylate reductase: proC.
  alpha-D-Ribose 1-phosphate <=> D-Ribose 5-phosphate (R01057, EC 5.4.2.2). Catalysed by phosphomannomutase / phosphoglucomutase: pgm.
  UMP <=> UTP. UTP + H2O <=> UMP + Diphosphate (R00662, EC 3.6.1.-). Catalysed by nucleoside triphosphate pyrophosphatase: NMAA_0451.
  UMP <=> Uridine. UMP + H2O <=> Uridine + Orthophosphate (R00963, EC 3.1.3.5). Catalysed by 5'/3'-nucleotidase: surE.
  UMP <=> Uracil. UMP + Diphosphate <=> Uracil + 5-Phospho-alpha-D-ribose 1-diphosphate (R00966, EC 2.4.2.9). Catalysed by uracil phosphoribosyltransferase: upp (NMAA_0605).
  Thiamin diphosphate <=> Thiamin monophosphate. Thiamin diphosphate + H2O <=> Thiamin monophosphate + Orthophosphate (R00615, EC 3.6.1.-). Catalysed by ribosome biogenesis GTPase / thiamine phosphate phosphatase: NMAA_1716.
  Thiamin diphosphate <=> Thiamin triphosphate. Thiamin diphosphate + ADP <=> Thiamin triphosphate + AMP (R11319, EC 2.7.4.3). Catalysed by adenylate kinase: adk.
  Inositol 1-phosphate <=> myo-Inositol. Inositol 1-phosphate + H2O <=> myo-Inositol + Orthophosphate (R01185, EC 3.1.3.25). Catalysed by myo-inositol-1(or 4)-monophosphatase: NMAA_0232, suhB.
  2-Polyprenyl-6-methoxy-1,4-benzoquinone <=> 2-Polyprenyl-3-methyl-6-methoxy-1,4-benzoquinone. 2-Polyprenyl-6-methoxy-1,4-benzoquinone + S-Adenosyl-L-methionine <=> 2-Polyprenyl-3-methyl-6-methoxy-1,4-benzoquinone + S-Adenosyl-L-homocysteine (R08774). Catalysed by demethylmenaquinone methyltransferase / 2-methoxy-6-polyprenyl-1,4-benzoquinol methylase: ubiE.
  meso-2,6-Diaminoheptanedioate <=> UDP-N-acetylmuramoyl-L-alanyl-gamma-D-glutamyl-meso-2,6-diaminopimelate. ATP + UDP-N-acetylmuramoyl-L-alanyl-D-glutamate + meso-2,6-Diaminoheptanedioate <=> ADP + Orthophosphate + UDP-N-acetylmuramoyl-L-alanyl-gamma-D-glutamyl-meso-2,6-diaminopimelate (R02788, EC 6.3.2.13). Catalysed by UDP-N-acetylmuramoyl-L-alanyl-D-glutamate--2,6-diaminopimelate ligase: murE (NMAA_1521).
  UDP-N-acetylmuramoyl-L-alanyl-gamma-D-glutamyl-meso-2,6-diaminopimelate <=> UDP-N-acetylmuramoyl-L-alanyl-D-glutamyl-6-carboxy-L-lysyl-D-alanyl-D-alanine. ATP + UDP-N-acetylmuramoyl-L-alanyl-gamma-D-glutamyl-meso-2,6-diaminopimelate + D-Alanyl-D-alanine <=> ADP + Orthophosphate + UDP-N-acetylmuramoyl-L-alanyl-D-glutamyl-6-carboxy-L-lysyl-D-alanyl-D-alanine (R04617, EC 6.3.2.10). Catalysed by UDP-N-acetylmuramoyl-tripeptide--D-alanyl-D-alanine ligase: murF (NMAA_1519).
  UDP-N-acetylmuramoyl-L-alanyl-D-glutamyl-6-carboxy-L-lysyl-D-alanyl-D-alanine <=> Undecaprenyl-diphospho-N-acetylmuramoyl-L-alanyl-D-glutamyl-meso-2,6-diaminopimeloyl-D-alanyl-D-alanine. UDP-N-acetylmuramoyl-L-alanyl-D-glutamyl-6-carboxy-L-lysyl-D-alanyl-D-alanine + di-trans,poly-cis-Undecaprenyl phosphate <=> UMP + Undecaprenyl-diphospho-N-acetylmuramoyl-L-alanyl-D-glutamyl-meso-2,6-diaminopimeloyl-D-alanyl-D-alanine (R05630, EC 2.7.8.13). Catalysed by phospho-N-acetylmuramoyl-pentapeptide-transferase: mraY (NMAA_1517).
  Undecaprenyl-diphospho-N-acetylmuramoyl-L-alanyl-D-glutamyl-meso-2,6-diaminopimeloyl-D-alanyl-D-alanine <=> Undecaprenyl-diphospho-N-acetylmuramoyl-(N-acetylglucosamine)-L-alanyl-D-glutamyl-meso-2,6-diaminopimeloyl-D-alanyl-D-alanine. Undecaprenyl-diphospho-N-acetylmuramoyl-L-alanyl-D-glutamyl-meso-2,6-diaminopimeloyl-D-alanyl-D-alanine + UDP-N-acetyl-alpha-D-glucosamine <=> Undecaprenyl-diphospho-N-acetylmuramoyl-(N-acetylglucosamine)-L-alanyl-D-glutamyl-meso-2,6-diaminopimeloyl-D-alanyl-D-alanine + UDP (R05032, EC 2.4.1.227). Catalysed by UDP-N-acetylglucosamine--N-acetylmuramyl-(pentapeptide) pyrophosphoryl-undecaprenol N-acetylglucosamine transferase: murG (NMAA_1513).
  O-Succinyl-L-homoserine <=> 2-Oxobutanoate. O-Succinyl-L-homoserine + H2O <=> 2-Oxobutanoate + Succinate + Ammonia (R00999, EC 2.5.1.48). Catalysed by cystathionine gamma-synthase: metC.
  O-Succinyl-L-homoserine <=> L-Homocysteine. O-Succinyl-L-homoserine + Hydrogen sulfide <=> L-Homocysteine + Succinate (R01288, EC 2.5.1.48, 2.5.1.-). Catalysed by cystathionine gamma-synthase: metC; O-succinylhomoserine sulfhydrylase: metZ (NMAA_1282).
  3-Hydroxyanthranilate <=> Cinnavalininate. 2 3-Hydroxyanthranilate + 4 Oxygen <=> Cinnavalininate + 2 Superoxide + 2 Hydrogen peroxide + 2 H+ (R02670, EC 1.11.1.6). Catalysed by catalase: katA (NMAA_1763).
  Nicotinate D-ribonucleotide <=> Nicotinate. Nicotinate D-ribonucleotide + Diphosphate + ADP + Orthophosphate <=> Nicotinate + 5-Phospho-alpha-D-ribose 1-diphosphate + ATP + H2O + H+ (R01724, EC 6.3.4.21). Catalysed by nicotinate phosphoribosyltransferase: pncB (NMAA_1201).
  Nicotinate <=> Nicotinamide. Nicotinamide + H2O <=> Nicotinate + Ammonia (R01268, EC 3.5.1.19). Catalysed by nicotinamidase/pyrazinamidase: NMAA_1936.
  Nicotinate D-ribonucleotide <=> Nicotinate D-ribonucleoside. Nicotinate D-ribonucleotide + H2O <=> Nicotinate D-ribonucleoside + Orthophosphate (R03346, EC 3.1.3.5). Catalysed by 5'/3'-nucleotidase: surE.
  NAD+ <=> NADP+. ATP + NAD+ <=> ADP + NADP+ (R00104, EC 2.7.1.23). Catalysed by NAD+ kinase: NMAA_0636.
  NAD+ <=> NADP+. NADPH + NAD+ + H+ <=> NADP+ + NADH + H+ (R13176, EC 7.1.1.1). Catalysed by proton-translocating NAD(P)+ transhydrogenase subunit alpha: pntA (NMAA_0774); proton-translocating NAD(P)+ transhydrogenase subunit beta: pntB (NMAA_0772).
  dGDP <=> dGTP. dGTP + Pyruvate <=> dGDP + Phosphoenolpyruvate (R01858, EC 2.7.1.40). Catalysed by pyruvate kinase: pykA.
  dGDP <=> dGMP. ATP + dGMP <=> ADP + dGDP (R02090, EC 2.7.4.8). Catalysed by guanylate kinase: gmk.
  dCDP <=> dCMP. ATP + dCMP <=> ADP + dCDP (R01665, EC 2.7.4.25). Catalysed by CMP/dCMP kinase: cmk.
  L-Alanine <=> D-Alanine (R00401, EC 5.1.1.1). Catalysed by alanine racemase: alr (NMAA_1368).
  Indole <=> L-Tryptophan. L-Serine + Indole <=> L-Tryptophan + H2O (R00674, EC 4.2.1.20). Catalysed by tryptophan synthase alpha chain: trpA; tryptophan synthase beta chain: trpB.
  Pyridoxal phosphate <=> Pyridoxamine phosphate. Pyridoxamine phosphate + H2O + Oxygen <=> Pyridoxal phosphate + Ammonia + Hydrogen peroxide (R00277, EC 1.4.3.5). Catalysed by pyridoxamine 5'-phosphate oxidase: pdxH.
  D-Gluconic acid <=> 6-Phospho-D-gluconate. ATP + D-Gluconic acid <=> ADP + 6-Phospho-D-gluconate (R01737, EC 2.7.1.12). Catalysed by gluconokinase: NMAA_0128.
  O-Phospho-L-serine <=> L-Cysteine. O-Phospho-L-serine + Hydrogen sulfide <=> L-Cysteine + Orthophosphate (R07274, EC 2.5.1.47). Catalysed by cysteine synthase: cysK.
  dTTP <=> dTMP. dTTP + H2O <=> dTMP + Diphosphate (R11323, EC 3.6.1.-). Catalysed by nucleoside triphosphate pyrophosphatase: NMAA_0451.
  Thymidine <=> dTMP. dTMP + H2O <=> Thymidine + Orthophosphate (R01569, EC 3.1.3.5). Catalysed by 5'/3'-nucleotidase: surE.
  7,8-Diaminononanoate <=> 8-Amino-7-(carboxyamino)nonanoate. 7,8-Diaminononanoate + CO2 <=> 8-Amino-7-(carboxyamino)nonanoate (R12933, EC 6.3.3.3). Catalysed by dethiobiotin synthetase: bioD.
  Biotin <=> Biotinyl-5'-AMP. ATP + Biotin <=> Diphosphate + Biotinyl-5'-AMP (R01074, EC 6.3.4.15). Catalysed by biotin---[acetyl-CoA-carboxylase] ligase / type III pantothenate kinase: NMAA_0082.
  Biotinyl-5'-AMP <=> Holo-[carboxylase]. Biotinyl-5'-AMP + Apo-[carboxylase] <=> AMP + Holo-[carboxylase] (R05145, EC 6.3.4.15). Catalysed by biotin---[acetyl-CoA-carboxylase] ligase / type III pantothenate kinase: NMAA_0082.
  HCO3- <=> CO2. HCO3- + H+ <=> CO2 + H2O (R10092, EC 4.2.1.1). Catalysed by carbonic anhydrase: NMAA_0131.
  Tetrahydrobiopterin <=> 7,8-Dihydrobiopterin. Tetrahydrobiopterin + NADP+ <=> 7,8-Dihydrobiopterin + NADPH + H+ (R11765, EC 1.5.1.3). Catalysed by dihydrofolate reductase: folA.
  Reduced FMN <=> Prenylated FMNH2. Dimethylallyl phosphate + Reduced FMN <=> Prenylated FMNH2 + Orthophosphate (R11225, EC 2.5.1.129). Catalysed by flavin prenyltransferase: NMAA_0212.
  S-(Hydroxymethyl)glutathione <=> S-Formylglutathione. S-(Hydroxymethyl)glutathione + NAD+ <=> S-Formylglutathione + NADH + H+ (R06983, EC 1.1.1.284). Catalysed by S-(hydroxymethyl)glutathione dehydrogenase / alcohol dehydrogenase: NMAA_1035.
  S-Formylglutathione <=> Formate. S-Formylglutathione + H2O <=> Formate + Glutathione (R00527, EC 3.1.2.12). Catalysed by S-formylglutathione hydrolase: NMAA_1036.
  Molybdoenzyme molybdenum cofactor <=> Guanylyl molybdenum cofactor. Molybdoenzyme molybdenum cofactor + GTP <=> Guanylyl molybdenum cofactor + Diphosphate (R11581, EC 2.7.7.77). Catalysed by molybdenum cofactor guanylyltransferase: NMAA_0961.
  5-Oxoproline <=> L-Glutamate. ATP + 5-Oxoproline + 2 H2O <=> ADP + Orthophosphate + L-Glutamate (R00251, EC 3.5.2.9). Catalysed by 5-oxoprolinase (ATP-hydrolysing) subunit A: NMAA_1749; 5-oxoprolinase (ATP-hydrolysing) subunit B: NMAA_1747; 5-oxoprolinase (ATP-hydrolysing) subunit C: NMAA_1748.
  Propanoate <=> Propanoyl phosphate. ATP + Propanoate <=> ADP + Propanoyl phosphate (R01353, EC 2.7.2.1). Catalysed by acetate kinase: ackA1, ackA2.
  myo-Inositol 4-phosphate <=> myo-Inositol. myo-Inositol 4-phosphate + H2O <=> myo-Inositol + Orthophosphate (R01186, EC 3.1.3.25). Catalysed by myo-inositol-1(or 4)-monophosphatase: NMAA_0232, suhB.
  3,4-Dihydroxymandelaldehyde <=> 3,4-Dihydroxyphenylethyleneglycol. 3,4-Dihydroxyphenylethyleneglycol + NAD+ <=> 3,4-Dihydroxymandelaldehyde + NADH + H+ (R04880, EC 1.1.1.1). Catalysed by S-(hydroxymethyl)glutathione dehydrogenase / alcohol dehydrogenase: NMAA_1035; alcohol dehydrogenase, propanol-preferring: NMAA_0389.
  L-Glutamate 5-semialdehyde <=> L-Glutamate. L-Glutamate 5-semialdehyde + NAD+ + H2O <=> L-Glutamate + NADH + H+ (R00245, EC 1.2.1.88). Catalysed by RHH-type transcriptional regulator, proline utilization regulon repressor / proline dehydrogenase / delta 1-pyrroline-5-carboxylate dehydrogenase: putA.
  sn-Glycerol 3-phosphate <=> Glycerone phosphate. sn-Glycerol 3-phosphate + NAD+ <=> Glycerone phosphate + NADH + H+ (R00842, EC 1.1.1.94). Catalysed by glycerol-3-phosphate dehydrogenase (NAD(P)+): gpsA (NMAA_0095).
  sn-Glycerol 3-phosphate <=> Glycerone phosphate. sn-Glycerol 3-phosphate + NADP+ <=> Glycerone phosphate + NADPH + H+ (R00844, EC 1.1.1.94). Catalysed by glycerol-3-phosphate dehydrogenase (NAD(P)+): gpsA.
  sn-Glycerol 3-phosphate <=> 1-Acyl-sn-glycerol 3-phosphate. Acyl phosphate + sn-Glycerol 3-phosphate <=> 1-Acyl-sn-glycerol 3-phosphate + Orthophosphate (R12241, EC 2.3.1.275). Catalysed by acyl phosphate:glycerol-3-phosphate acyltransferase: NMAA_0828.
  1-Organyl-2-lyso-sn-glycero-3-phosphocholine <=> 1-Radyl-2-acyl-sn-glycero-3-phosphocholine. 1-Radyl-2-acyl-sn-glycero-3-phosphocholine + H2O <=> 1-Organyl-2-lyso-sn-glycero-3-phosphocholine + Carboxylate (R07387, EC 3.1.1.4). Catalysed by phospholipase A1/A2: NMAA_1476.
  1,2-Diacyl-sn-glycerol <=> Phosphatidate. ATP + 1,2-Diacyl-sn-glycerol <=> ADP + Phosphatidate (R02240, EC 2.7.1.107). Catalysed by diacylglycerol kinase (ATP): dgk (NMAA_1239).
  CDP-diacylglycerol <=> Phosphatidylglycerophosphate. CDP-diacylglycerol + sn-Glycerol 3-phosphate <=> CMP + Phosphatidylglycerophosphate (R01801, EC 2.7.8.5). Catalysed by CDP-diacylglycerol---glycerol-3-phosphate 3-phosphatidyltransferase: pgsA (NMAA_1268).
  Phosphatidylglycerophosphate <=> Phosphatidylglycerol. Phosphatidylglycerophosphate + H2O <=> Phosphatidylglycerol + Orthophosphate (R02029, EC 3.1.3.27). Catalysed by phosphatidylglycerophosphatase A: pgpA (NMAA_1542).
  Cardiolipin <=> Phosphatidylglycerol. Phosphatidylglycerol + Phosphatidylethanolamine <=> Cardiolipin + Ethanolamine (R11062, EC 2.7.8.-). Catalysed by cardiolipin synthase C: NMAA_1145.
  D-Glucose 6-phosphate <=> D-Glucose. ATP + D-Glucose <=> ADP + D-Glucose 6-phosphate (R00299, EC 2.7.1.2). Catalysed by glucokinase: glk.
  D-Glucose 6-phosphate <=> D-Fructose 6-phosphate (R00771, EC 5.3.1.9). Catalysed by glucose-6-phosphate isomerase: pgi1, pgi2.
  Glutathione <=> Cys-Gly. Glutathione + H2O <=> Cys-Gly + L-Glutamate (R00494, EC 3.4.19.13). Catalysed by gamma-glutamyltranspeptidase / glutathione hydrolase: ggt (NMAA_0824).
  Cys-Gly <=> Glycine + L-Cysteine. Cys-Gly + H2O <=> L-Cysteine + Glycine (R00899, EC 3.4.11.1, 3.4.11.2). Catalysed by leucyl aminopeptidase: pepA (NMAA_1250); aminopeptidase N: pepN (NMAA_1129).
  Glutathione <=> (5-L-Glutamyl)-L-amino acid. Glutathione + L-Amino acid <=> Cys-Gly + (5-L-Glutamyl)-L-amino acid (R01262, EC 2.3.2.2). Catalysed by gamma-glutamyltranspeptidase / glutathione hydrolase: ggt.
  R-S-Glutathione <=> R-S-Cysteinylglycine. R-S-Glutathione + H2O <=> R-S-Cysteinylglycine + L-Glutamate (R03916, EC 2.3.2.2). Catalysed by gamma-glutamyltranspeptidase / glutathione hydrolase: ggt.
  R-S-Cysteinylglycine <=> S-Substituted L-cysteine. R-S-Cysteinylglycine + H2O <=> S-Substituted L-cysteine + Glycine (R04951, EC 3.4.11.1, 3.4.11.2). Catalysed by leucyl aminopeptidase: pepA; aminopeptidase N: pepN.
  Glutathione disulfide <=> Glutathione. Hydrogen peroxide + 2 Glutathione <=> Glutathione disulfide + 2 H2O (R00274, EC 1.11.1.9). Catalysed by glutathione peroxidase: NMAA_1294.
  Glutathione disulfide <=> Glutathione. 2 Glutathione + ROOH <=> Glutathione disulfide + H2O + ROH (R12578, EC 1.11.1.27). Catalysed by glutathione-dependent peroxiredoxin: NMAA_0743.
  Nitroalkane <=> Nitrite. Ethylnitronate + Oxygen + Reduced FMN <=> Acetaldehyde + Nitrite + FMN + H2O (R00025, EC 1.13.12.16). Catalysed by nitronate monooxygenase: NMAA_1163.
  Peptide <=> L-Proline. Peptide + H2O <=> L-Proline + Peptide (R00135, EC 3.4.11.5). Catalysed by proline iminopeptidase: pip (NMAA_0726).
  4-Hydroxy-2-oxoglutarate <=> Glyoxylate. 4-Hydroxy-2-oxoglutarate <=> Pyruvate + Glyoxylate (R00470, EC 4.1.3.42). Catalysed by 2-dehydro-3-deoxyphosphogluconate aldolase / (4S)-4-hydroxy-2-oxoglutarate aldolase: eda.
  L-Asparagine <=> L-Aspartate. L-Asparagine + H2O <=> L-Aspartate + Ammonia (R00485, EC 3.5.1.1). Catalysed by L-asparaginase: NMAA_1405.
  ITP <=> IMP. ITP + H2O <=> IMP + Diphosphate (R00720, EC 3.6.1.66). Catalysed by XTP/dITP diphosphohydrolase: NMAA_0487.
  ITP <=> IDP. ATP + IDP <=> ADP + ITP (R00722, EC 2.7.4.6). Catalysed by nucleoside-diphosphate kinase: ndk.
  Ethanol <=> Acetaldehyde. Ethanol + NAD+ <=> Acetaldehyde + NADH + H+ (R00754, EC 1.1.1.1). Catalysed by S-(hydroxymethyl)glutathione dehydrogenase / alcohol dehydrogenase: NMAA_1035; alcohol dehydrogenase, propanol-preferring: NMAA_0389.
  ADP-ribose <=> D-Ribose 5-phosphate. ADP-ribose + H2O <=> AMP + D-Ribose 5-phosphate (R01054, EC 3.6.1.13, 3.6.1.-). Catalysed by ADP-ribose diphosphatase: nudF (NMAA_0830).
  Acyl-[acyl-carrier protein] <=> trans-2,3-Dehydroacyl-[acyl-carrier protein]. Acyl-[acyl-carrier protein] + NADP+ <=> trans-2,3-Dehydroacyl-[acyl-carrier protein] + NADPH + H+ (R01404, EC 1.3.1.10). Catalysed by enoyl-[acyl-carrier protein] reductase I: fabI.
  Deoxycytidine <=> dCMP. dCMP + H2O <=> Deoxycytidine + Orthophosphate (R01664, EC 3.1.3.5). Catalysed by 5'/3'-nucleotidase: surE.
  Pyridoxal <=> Pyridoxamine. Pyridoxamine + H2O + Oxygen <=> Pyridoxal + Ammonia + Hydrogen peroxide (R01710, EC 1.4.3.5). Catalysed by pyridoxamine 5'-phosphate oxidase: pdxH.
  Pyridoxal <=> Pyridoxine. Pyridoxine + Oxygen <=> Pyridoxal + Hydrogen peroxide (R01711, EC 1.4.3.5). Catalysed by pyridoxamine 5'-phosphate oxidase: pdxH.
  (R)-S-Lactoylglutathione <=> (R)-Lactate. (R)-S-Lactoylglutathione + H2O <=> Glutathione + (R)-Lactate (R01736, EC 3.1.2.6). Catalysed by hydroxyacylglutathione hydrolase: NMAA_0106, NMAA_0155.
  O-Acetyl-L-homoserine <=> L-Homoserine. Acetyl-CoA + L-Homoserine <=> CoA + O-Acetyl-L-homoserine (R01776, EC 2.3.1.31). Catalysed by homoserine O-acetyltransferase/O-succinyltransferase: metX.
  O-Acetyl-L-homoserine <=> L-Homocysteine. O-Acetyl-L-homoserine + Thiosulfate + Thioredoxin + H+ <=> L-Homocysteine + Sulfite + Thioredoxin disulfide + Acetate (R02026). Catalysed by cystathionine gamma-synthase: metC.
  (S)-Lactaldehyde <=> (S)-Lactate. (S)-Lactaldehyde + NAD+ + H2O <=> (S)-Lactate + NADH + H+ (R01446, EC 1.2.1.22). Catalysed by lactaldehyde dehydrogenase / glycolaldehyde dehydrogenase: aldA.
  Arachidonate <=> Phosphatidylcholine. Phosphatidylcholine + H2O <=> 1-Acyl-sn-glycero-3-phosphocholine + Arachidonate (R01317, EC 3.1.1.4). Catalysed by phospholipase A1/A2: NMAA_1476.
  Nicotinamide-beta-riboside <=> Nicotinamide D-ribonucleotide. Nicotinamide D-ribonucleotide + H2O <=> Nicotinamide-beta-riboside + Orthophosphate (R02323, EC 3.1.3.5). Catalysed by 5'/3'-nucleotidase: surE.
  Nicotinamide D-ribonucleotide <=> NAD+. ATP + Nicotinamide D-ribonucleotide <=> Diphosphate + NAD+ (R00137, EC 2.7.7.18). Catalysed by nicotinate-nucleotide adenylyltransferase: NMAA_0132.
  Nicotinamide D-ribonucleotide <=> Nicotinate D-ribonucleotide. Nicotinamide D-ribonucleotide + H2O <=> Nicotinate D-ribonucleotide + Ammonia (R02322, EC 3.5.1.42). Catalysed by nicotinamide-nucleotide amidase: NMAA_0031.
  Deoxyuridine <=> dUMP. dUMP + H2O <=> Deoxyuridine + Orthophosphate (R02102, EC 3.1.3.5). Catalysed by 5'/3'-nucleotidase: surE.
  (R)-S-Lactoylglutathione <=> Methylglyoxal. (R)-S-Lactoylglutathione <=> Glutathione + Methylglyoxal (R02530, EC 4.4.1.5). Catalysed by lactoylglutathione lyase: gloA (NMAA_1649).
  beta-D-Fructose 6-phosphate <=> alpha-D-Glucose 6-phosphate. alpha-D-Glucose 6-phosphate <=> beta-D-Fructose 6-phosphate (R02740, EC 5.3.1.9). Catalysed by glucose-6-phosphate isomerase: pgi1, pgi2.
  3-Oxoacyl-[acyl-carrier protein] <=> (3R)-3-Hydroxyacyl-[acyl-carrier protein]. (3R)-3-Hydroxyacyl-[acyl-carrier protein] + NADP+ <=> 3-Oxoacyl-[acyl-carrier protein] + NADPH + H+ (R02767, EC 1.1.1.100). Catalysed by 3-oxoacyl-[acyl-carrier protein] reductase: fabG.
  (3R)-3-Hydroxyacyl-[acyl-carrier protein] <=> trans-2,3-Dehydroacyl-[acyl-carrier protein]. (3R)-3-Hydroxyacyl-[acyl-carrier protein] <=> trans-2,3-Dehydroacyl-[acyl-carrier protein] + H2O (R10208, EC 4.2.1.59). Catalysed by 3-hydroxyacyl-[acyl-carrier-protein] dehydratase: fabZ.
  UDP-N-acetylmuramoyl-L-alanine <=> UDP-N-acetylmuramoyl-L-alanyl-D-glutamate. ATP + UDP-N-acetylmuramoyl-L-alanine + D-Glutamate <=> ADP + Orthophosphate + UDP-N-acetylmuramoyl-L-alanyl-D-glutamate (R02783, EC 6.3.2.9). Catalysed by UDP-N-acetylmuramoylalanine--D-glutamate ligase: murD (NMAA_1515).
  UDP-N-acetylmuramoyl-L-alanyl-gamma-D-glutamyl-L-lysine <=> UDPMurNAc(oyl-L-Ala-D-gamma-Glu-L-Lys-D-Ala-D-Ala). ATP + UDP-N-acetylmuramoyl-L-alanyl-gamma-D-glutamyl-L-lysine + D-Alanyl-D-alanine <=> ADP + Orthophosphate + UDPMurNAc(oyl-L-Ala-D-gamma-Glu-L-Lys-D-Ala-D-Ala) (R04573, EC 6.3.2.10). Catalysed by UDP-N-acetylmuramoyl-tripeptide--D-alanyl-D-alanine ligase: murF.
  UDPMurNAc(oyl-L-Ala-D-gamma-Glu-L-Lys-D-Ala-D-Ala) <=> MurAc(oyl-L-Ala-D-gamma-Glu-L-Lys-D-Ala-D-Ala)-diphospho-undecaprenol. UDPMurNAc(oyl-L-Ala-D-gamma-Glu-L-Lys-D-Ala-D-Ala) + di-trans,poly-cis-Undecaprenyl phosphate <=> UMP + MurAc(oyl-L-Ala-D-gamma-Glu-L-Lys-D-Ala-D-Ala)-diphospho-undecaprenol (R05629, EC 2.7.8.13). Catalysed by phospho-N-acetylmuramoyl-pentapeptide-transferase: mraY.
  MurAc(oyl-L-Ala-D-gamma-Glu-L-Lys-D-Ala-D-Ala)-diphospho-undecaprenol <=> Undecaprenyl-diphospho-N-acetylmuramoyl-(N-acetylglucosamine)-L-alanyl-gamma-D-glutamyl-L-lysyl-D-alanyl-D-alanine. MurAc(oyl-L-Ala-D-gamma-Glu-L-Lys-D-Ala-D-Ala)-diphospho-undecaprenol + UDP-N-acetyl-alpha-D-glucosamine <=> Undecaprenyl-diphospho-N-acetylmuramoyl-(N-acetylglucosamine)-L-alanyl-gamma-D-glutamyl-L-lysyl-D-alanyl-D-alanine + UDP (R05662, EC 2.4.1.227). Catalysed by UDP-N-acetylglucosamine--N-acetylmuramyl-(pentapeptide) pyrophosphoryl-undecaprenol N-acetylglucosamine transferase: murG.
  XTP <=> Xanthosine 5'-phosphate. XTP + H2O <=> Xanthosine 5'-phosphate + Diphosphate (R02720, EC 3.6.1.66). Catalysed by XTP/dITP diphosphohydrolase: NMAA_0487.
  Pantetheine <=> Pantetheine 4'-phosphate. ATP + Pantetheine <=> ADP + Pantetheine 4'-phosphate (R02971, EC 2.7.1.33). Catalysed by biotin---[acetyl-CoA-carboxylase] ligase / type III pantothenate kinase: NMAA_0082.
  UDP-N-acetylmuramoyl-L-alanine <=> UDP-N-acetylmuramate. ATP + UDP-N-acetylmuramate + L-Alanine <=> ADP + Orthophosphate + UDP-N-acetylmuramoyl-L-alanine (R03193, EC 6.3.2.8). Catalysed by UDP-N-acetylmuramate--alanine ligase: murC (NMAA_1512).
  O-Acetyl-L-homoserine <=> L-Cystathionine. O-Acetyl-L-homoserine + L-Cysteine <=> L-Cystathionine + Acetate (R03217, EC 2.5.1.48). Catalysed by cystathionine gamma-synthase: metC.
  3-Hydroxyphenylacetate <=> 3,4-Dihydroxyphenylacetate. 3-Hydroxyphenylacetate + Oxygen + NADH + H+ <=> 3,4-Dihydroxyphenylacetate + NAD+ + H2O (R03299, EC 1.14.14.9). Catalysed by flavin reductase (NADH): NMAA_0302.
  3'-AMP <=> Adenosine. 3'-AMP + H2O <=> Adenosine + Orthophosphate (R01562, EC 3.1.3.6). Catalysed by 5'/3'-nucleotidase: surE.
  3'-UMP <=> Uridine. 3'-UMP + H2O <=> Uridine + Orthophosphate (R01877, EC 3.1.3.6). Catalysed by 5'/3'-nucleotidase: surE.
  Carbamate <=> Carbamoyl phosphate. ATP + Carbamate <=> ADP + Carbamoyl phosphate (R01395, EC 6.3.5.5). Catalysed by carbamoyl-phosphate synthase large subunit: carB; carbamoyl-phosphate synthase small subunit: carA.
  Linoleate <=> Phosphatidylcholine. Phosphatidylcholine + H2O <=> 1-Acyl-sn-glycero-3-phosphocholine + Linoleate (R07064, EC 3.1.1.4). Catalysed by phospholipase A1/A2: NMAA_1476.
  Glutaminyl-tRNA <=> L-Glutamine. ATP + L-Glutamine + tRNA(Gln) <=> AMP + Diphosphate + Glutaminyl-tRNA (R03652, EC 6.1.1.18). Catalysed by glutaminyl-tRNA synthetase: glnS (NMAA_1241).
  Glutaminyl-tRNA <=> L-Glutamyl-tRNA(Gln). Glutaminyl-tRNA + L-Glutamate + Orthophosphate + ADP <=> L-Glutamyl-tRNA(Gln) + L-Glutamine + ATP + H2O (R03905, EC 6.3.5.7). Catalysed by aspartyl-tRNA(Asn)/glutamyl-tRNA(Gln) amidotransferase subunit A: gatA (NMAA_1083); aspartyl-tRNA(Asn)/glutamyl-tRNA(Gln) amidotransferase subunit B: gatB (NMAA_1085); aspartyl-tRNA(Asn)/glutamyl-tRNA(Gln) amidotransferase subunit C: gatC (NMAA_1082).
  3'-CMP <=> Cytidine. 3'-CMP + H2O <=> Cytidine + Orthophosphate (R02370, EC 3.1.3.6). Catalysed by 5'/3'-nucleotidase: surE.
  L-Selenocysteine <=> L-Selenocystathionine. O-Phosphorylhomoserine + L-Selenocysteine <=> L-Selenocystathionine + Orthophosphate (R04944, EC 2.5.1.48). Catalysed by cystathionine gamma-synthase: metC.
  Selenohomocysteine <=> L-Selenomethionine. Selenohomocysteine + 5-Methyltetrahydropteroyltri-L-glutamate <=> L-Selenomethionine + Tetrahydropteroyltri-L-glutamate (R09365, EC 2.1.1.14). Catalysed by 5-methyltetrahydropteroyltriglutamate--homocysteine methyltransferase: metE.
  L-Selenomethionine <=> Selenomethionyl-tRNA(Met). ATP + L-Selenomethionine + tRNA(Met) <=> AMP + Diphosphate + Selenomethionyl-tRNA(Met) (R04773, EC 6.1.1.10). Catalysed by methionyl-tRNA synthetase: metG (NMAA_0020).
  L-Selenocysteine <=> L-Selenocystathionine. O-Succinyl-L-homoserine + L-Selenocysteine <=> L-Selenocystathionine + Succinate (R04946, EC 2.5.1.48). Catalysed by cystathionine gamma-synthase: metC.
  Guanosine 3'-phosphate <=> Guanosine. Guanosine 3'-phosphate + H2O <=> Guanosine + Orthophosphate (R02148, EC 3.1.3.6). Catalysed by 5'/3'-nucleotidase: surE.
  trans-3-Chloroallyl aldehyde <=> trans-3-Chloro-2-propene-1-ol. trans-3-Chloro-2-propene-1-ol + NAD+ <=> trans-3-Chloroallyl aldehyde + NADH + H+ (R05233, EC 1.1.1.1). Catalysed by S-(hydroxymethyl)glutathione dehydrogenase / alcohol dehydrogenase: NMAA_1035; alcohol dehydrogenase, propanol-preferring: NMAA_0389.
  cis-3-Chloroallyl aldehyde <=> cis-3-Chloro-2-propene-1-ol. cis-3-Chloro-2-propene-1-ol + NAD+ <=> cis-3-Chloroallyl aldehyde + NADH + H+ (R05234, EC 1.1.1.1). Catalysed by S-(hydroxymethyl)glutathione dehydrogenase / alcohol dehydrogenase: NMAA_1035; alcohol dehydrogenase, propanol-preferring: NMAA_0389.
  1-(1-Alkenyl)-sn-glycero-3-phosphoethanolamine <=> O-1-Alk-1-enyl-2-acyl-sn-glycero-3-phosphoethanolamine. O-1-Alk-1-enyl-2-acyl-sn-glycero-3-phosphoethanolamine + H2O <=> 1-(1-Alkenyl)-sn-glycero-3-phosphoethanolamine + Carboxylate (R07379, EC 3.1.1.4). Catalysed by phospholipase A1/A2: NMAA_1476.
  FADH2 <=> FAD. FADH2 + NAD+ <=> FAD + NADH + H+ (R09748, EC 1.5.1.36). Catalysed by flavin reductase (NADH): NMAA_0302.
  Reduced riboflavin <=> Riboflavin. Reduced riboflavin + NAD+ <=> Riboflavin + NADH + H+ (R09750, EC 1.5.1.36). Catalysed by flavin reductase (NADH): NMAA_0302.
  L-Allothreonine <=> L-2-Amino-3-oxobutanoic acid. L-Allothreonine + NADP+ <=> L-2-Amino-3-oxobutanoic acid + NADPH + H+ (R10851, EC 1.1.1.381). Catalysed by 3-hydroxy acid dehydrogenase / malonic semialdehyde reductase: NMAA_0723.
  (S)-2-Aminobutanoate <=> 2-Oxobutanoate. (S)-2-Aminobutanoate + 2-Oxoglutarate <=> 2-Oxobutanoate + L-Glutamate (R10991, EC 2.6.1.42). Catalysed by branched-chain amino acid aminotransferase: NMAA_1652.
  (S)-2-Aminobutanoate <=> gamma-L-Glutamyl-L-2-aminobutyrate. ATP + L-Glutamate + (S)-2-Aminobutanoate <=> ADP + Orthophosphate + gamma-L-Glutamyl-L-2-aminobutyrate (R10993, EC 6.3.2.2). Catalysed by glutamate---cysteine ligase: NMAA_0984.
  gamma-L-Glutamyl-L-2-aminobutyrate <=> Ophthalmate. ATP + gamma-L-Glutamyl-L-2-aminobutyrate + Glycine <=> ADP + Orthophosphate + Ophthalmate (R10994, EC 6.3.2.3). Catalysed by glutathione synthase: gshB.
  H. pylori KDO2-lipid IVA <=> Stearoyl-KDO2-lipid IVA. Octadecanoyl-[acyl-carrier protein] + H. pylori KDO2-lipid IVA <=> Stearoyl-KDO2-lipid IVA + Acyl-carrier protein (R12193, EC 2.3.1.-). Catalysed by Kdo2-lipid IVA lauroyltransferase/acyltransferase: NMAA_0342, NMAA_1131.
  Acyl-[acyl-carrier protein] <=> Acyl phosphate. Acyl-[acyl-carrier protein] + Orthophosphate <=> Acyl phosphate + Acyl-carrier protein (R12240, EC 2.3.1.274). Catalysed by phosphate acyltransferase: plsX (NMAA_0243).
  Acyl-[acyl-carrier protein] + Malonyl-[acyl-carrier protein] <=> 3-Oxoacyl-[acyl-carrier protein] + CO2 + Acyl-carrier protein (R02768, EC 2.3.1.179). Catalysed by 3-oxoacyl-[acyl-carrier-protein] synthase II: fabF2, fabF1.

Other genes on the map:
  ccoN (NMAA_1437): cytochrome c oxidase polypeptide I [K00404; EC 7.1.1.9]
  ccoO (NMAA_1436): cytochrome c oxidase polypeptide II [K00405]
  ccoP (NMAA_1434): cytochrome c oxidase polypeptide III [K00406]
  ccoQ (NMAA_1435): cytochrome c oxidase polypeptide IV [K00407]
  petA (NMAA_0102): ubiquinol-cytochrome c reductase iron-sulfur subunit (Rieske iron-sulfur protein; RISP) [K00411; EC 7.1.1.8]
  petB (NMAA_0103): cytochrome b [K00412]
  petC (NMAA_0104): cytochrome c1 [K00413]
  atpB (NMAA_0217): ATP synthase A chain (ATPase protein 6) [K02108]
  atpF (NMAA_0219): ATP synthase B chain [K02109]
  atpE (NMAA_0218): ATP synthase C chain (lipid-binding protein; dicyclohexylcarbodiimide-binding protein) [K02110]
  atpA (NMAA_0221): ATP synthase alpha chain [K02111; EC 7.1.2.2, 7.2.2.1]
  atpD (NMAA_0223): ATP synthase beta chain [K02112; EC 7.1.2.2, 7.2.2.1]
  atpH (NMAA_0220): ATP synthase delta chain [K02113]
  atpC (NMAA_0224): ATP synthase epsilon chain (ATP synthase F1 sector epsilon subunit) [K02114]
  atpG (NMAA_0222): ATP synthase gamma chain [K02115]
  rfaC (NMAA_1935): lipooligosaccharide alpha-1,5 heptosyltransferase I [K02841; EC 2.4.99.23]
  rfaF (NMAA_1221): ADP-heptose:LPS heptosyltransferase II [K02843; EC 2.4.99.24]
  penA (NMAA_1522): penicillin-binding protein 2 (PBP-2) [K03587; EC 3.4.16.4]
  mtgA (NMAA_1572): monofunctional biosynthetic peptidoglycan transglycosylase (monofunctional TGase) [K03814; EC 2.4.99.28]
  ponA (NMAA_0336): penicillin-binding protein 1A (PBP-1a; PBP1a) [includes: penicillin-insensitive transglycosylase (peptidoglycan TGase) and penicillin-sensitive transpeptidase (DD-transpeptidase) [K05366; EC 2.4.99.28, 3.4.16.4]
  dacC (NMAA_0702): D-alanyl-D-alanine carboxypeptidase (DD-peptidase; DD-carboxypeptidase; CPase; PBP5) [K07258; EC 3.4.16.4]
  dacB (NMAA_0344): dacB; [K07259; EC 3.4.16.4, 3.4.21.-]

Modules complete in this genome:
  Valine/isoleucine biosynthesis, pyruvate => valine / 2-oxobutanoate => isoleucine (M00019)
  Cysteine biosynthesis, serine => cysteine (M00021)
  Shikimate pathway, phosphoenolpyruvate + erythrose-4P => chorismate (M00022)
  Tryptophan biosynthesis, chorismate => tryptophan (M00023)
  Phenylalanine biosynthesis, chorismate => phenylpyruvate => phenylalanine (M00024)
  Tyrosine biosynthesis, chorismate => HPP => tyrosine (M00025)
  Tetrahydrofolate biosynthesis, GTP => THF (M00126)
  Histidine biosynthesis, PRPP => histidine (M00026)
  Ornithine biosynthesis, glutamate => ornithine (M00028)
  De novo purine biosynthesis, PRPP + glutamine => IMP (M00048)
  Adenine ribonucleotide biosynthesis, IMP => ADP,ATP (M00049)
  Guanine ribonucleotide biosynthesis, IMP => GDP,GTP (M00050)
  De novo pyrimidine biosynthesis, glutamine (+ PRPP) => UMP (M00051)
  Pyrimidine ribonucleotide biosynthesis, UMP => UDP/UTP,CDP/CTP (M00052)
  Cytochrome c oxidase, cbb3-type (M00156)
  Deoxyribonucleotide biosynthesis, ADP/GDP/CDP/UDP => dATP/dGTP/dCTP/dUTP (M00053)
  beta-Oxidation, acyl-CoA synthesis (M00086)
  CMP-KDO biosynthesis, ribulose-5P => CMP-KDO (M00063)
  ADP-LDmanHep biosynthesis, sedoheptulose-7P => ADP-LDmanHep (M00064)
  C1-unit interconversion, prokaryotes (M00140)
  NADH:quinone oxidoreductase, prokaryotes (M00144)
  Succinate dehydrogenase, prokaryotes (M00149)
  Citrate cycle, first carbon oxidation, oxaloacetate => 2-oxoglutarate (M00010)
  Citrate cycle, second carbon oxidation, 2-oxoglutarate => oxaloacetate (M00011)
  Glycolysis, core module involving three-carbon compounds (M00002)
  Pentose phosphate pathway (Pentose phosphate cycle) (M00004)
  PRPP biosynthesis, ribose-5P => PRPP (M00005)
  Pentose phosphate pathway, oxidative phase, glucose-6P => ribulose-5P (M00006)
  NAD biosynthesis, aspartate => quinolinate => NAD (M00115)
  Glutathione biosynthesis, glutamate => glutathione (M00118)
  Pentose phosphate pathway, non-oxidative phase, fructose-6P => ribose-5P (M00007)
  Entner-Doudoroff pathway, glucose-6P => glyceraldehyde-3P + pyruvate (M00008)
  Citrate cycle (TCA cycle, Krebs cycle) (M00009)
  Proline biosynthesis, glutamate => proline (M00015)
  Lysine biosynthesis, succinyl-DAP pathway, aspartate => lysine (M00016)
  Threonine biosynthesis, aspartate => homoserine => threonine (M00018)
  Coenzyme A biosynthesis, pantothenate => CoA (M00120)
  Heme biosynthesis, plants and bacteria, glutamate => heme (M00121)
  Biotin biosynthesis, pimeloyl-ACP/CoA => biotin (M00123)
  Cytochrome bc1 complex respiratory unit (M00151)
  UDP-Glc biosynthesis, Glc => UDP-Glc (M00549)
  Glycine cleavage system (M00621)
  Isoleucine biosynthesis, threonine => 2-oxobutanoate => isoleucine (M00570)
  Pimeloyl-ACP biosynthesis, BioC-BioH pathway, malonyl-ACP => pimeloyl-ACP (M00572)
  F-type ATPase, prokaryotes and chloroplasts (M00157)
  Phosphate acetyltransferase-acetate kinase pathway, acetyl-CoA => acetate (M00579)
  Leucine biosynthesis, 2-oxoisovalerate => 2-oxoisocaproate (M00432)
  Fatty acid biosynthesis, initiation (M00082)
  Fatty acid biosynthesis, elongation (M00083)
  Pyruvate oxidation, pyruvate => acetyl-CoA (M00307)
  Phosphatidylethanolamine (PE) biosynthesis, PA => PS => PE (M00093)
  Arginine biosynthesis, ornithine => arginine (M00844)
  Siroheme biosynthesis, glutamyl-tRNA => siroheme (M00846)
  dTDP-L-Rha biosynthesis, Glc-1P => dTDP-L-Rha (M00793)
  Lipoic acid biosynthesis, plants and bacteria, octanoyl-ACP => dihydrolipoyl-E2/H (M00881)
  Pyrimidine deoxyribonucleotide biosynthesis, UDP => dTTP (M00938)
  Proline degradation, proline => glutamate (M00970)
  UDP-GlcNAc biosynthesis, prokaryotes, Fru-6P => UDP-GlcNAc (M00909)
  UDP-MurNAc biosynthesis, Fru-6P => UDP-MurNAc (M00995)
  PreQ1 biosynthesis, GTP => 7-Aminomethyl-7-deazaguanine (M00988)
  UDP-MurNAc biosynthesis, anhMurNAc => UDP-MurNAc (M00996)
  Methylcitrate cycle (M00982)

Related pathways:
  Glycolysis / Gluconeogenesis; Citrate cycle (TCA cycle); Pentose phosphate pathway; Pentose and glucuronate interconversions; Fructose and mannose metabolism; Galactose metabolism; Fatty acid biosynthesis; Fatty acid degradation; Ubiquinone and other terpenoid-quinone biosynthesis; Oxidative phosphorylation; Arginine biosynthesis; Purine metabolism; Pyrimidine metabolism; Alanine, aspartate and glutamate metabolism; Glycine, serine and threonine metabolism; Monobactam biosynthesis; Cysteine and methionine metabolism; Valine, leucine and isoleucine degradation; Valine, leucine and isoleucine biosynthesis; Lysine biosynthesis; Lysine degradation; Arginine and proline metabolism; Carbapenem biosynthesis; Histidine metabolism; Tyrosine metabolism; Phenylalanine metabolism; Benzoate degradation; Tryptophan metabolism; Phenylalanine, tyrosine and tryptophan biosynthesis; Novobiocin biosynthesis; beta-Alanine metabolism; Taurine and hypotaurine metabolism; Selenocompound metabolism; Cyanoamino acid metabolism; D-Amino acid metabolism; Glutathione metabolism; Starch and sucrose metabolism; Amino sugar and nucleotide sugar metabolism; Streptomycin biosynthesis; Polyketide sugar unit biosynthesis; Acarbose and validamycin biosynthesis; Lipopolysaccharide biosynthesis; O-Antigen nucleotide sugar biosynthesis; Exopolysaccharide biosynthesis; Peptidoglycan biosynthesis; Teichoic acid biosynthesis; Glycerolipid metabolism; Inositol phosphate metabolism; Glycerophospholipid metabolism; Ether lipid metabolism; alpha-Linolenic acid metabolism; Pyruvate metabolism; Chloroalkane and chloroalkene degradation; Naphthalene degradation; Glyoxylate and dicarboxylate metabolism; Propanoate metabolism; Butanoate metabolism; C5-Branched dibasic acid metabolism; One carbon pool by folate; Methane metabolism; Carbon fixation by Calvin cycle; Other carbon fixation pathways; Thiamine metabolism; Riboflavin metabolism; Vitamin B6 metabolism; Nicotinate and nicotinamide metabolism; Pantothenate and CoA biosynthesis; Biotin metabolism; Lipoic acid metabolism; Folate biosynthesis; Porphyrin metabolism; Terpenoid backbone biosynthesis; Carotenoid biosynthesis; Nitrogen metabolism; Sulfur metabolism; Biosynthesis of various plant secondary metabolites
